One subsystem of KG3 (YunliEricHsieh/IMIC), a genome-scale metabolic model of an organism or community that the file does not name: 23 reactions and 17 genes.
The model file names no subsystems; reactions are grouped by the subsystem or pathway that their identifiers have in BiGG, VMH, KEGG or MetaCyc, so a group may be only a fragment of its pathway.

1. Uroporphyrinogen I carboxy-lyase, EC 4.1.1.37
   4 H+ + UroporphyrinogenI => 4 CO2 + CoproporphyrinogenI  (cytosol)
   Genes: gene-HLX45_05765

2. ATP:cob(I)yrinic acid-a,c-diamide Cobeta-adenosyltransferase, EC 2.5.1.17
   ATP + H+ + Cob(I)yrinate diamide => Triphosphate + Adenosyl cobyrinate diamide  (cytosol)
   Genes: gene-HLX45_12595 and gene-HLX45_15775

3. rxn42230_c0, EC 2.5.1.17
   2 ATP + Reduced-Flavoproteins + 2 Cbi(II) <=> 3 H+ + 2 Triphosphate + 2 Adenosyl cobinamide + Oxidized-Flavoproteins  (cytosol)
   Genes: gene-HLX45_12595 and gene-HLX45_15775

4. Adenosyl cobinamide kinase, EC 2.7.1.156
   ATP + Adenosyl cobinamide => ADP + H+ + Adenosyl cobinamide phosphate  (cytosol)
   Genes: gene-HLX45_11420

5. Adenosyl cobinamide phosphate guanyltransferase, EC 2.7.7.62
   GTP + Adenosyl cobinamide phosphate => PPi + H+ + Adenosylcobinamide-GDP  (cytosol)
   Genes: gene-HLX45_11420

6. Adenosylcobalamin 5'-phosphate synthase, EC 2.7.8.26
   alpha-Ribazole + Adenosylcobinamide-GDP <=> H+ + GMP + Calomide  (cytosol)
   Genes: gene-HLX45_11415

7. rxn04413, EC 2.7.1.156
   GTP + Adenosyl cobinamide => GDP + H+ + Adenosyl cobinamide phosphate  (cytosol)
   Genes: gene-HLX45_11420

8. adenosylcobinamide amidohydrolase, EC 3.5.1.90
   1-Aminopropan-2-ol + Adenosylcobyric acid <=> H2O + Adenosyl cobinamide  (cytosol)
   Genes: gene-HLX45_11435

9. protoheme IX farnesyltransferase, EC 2.5.1.-
   H2O + Heme + Farnesyldiphosphate => PPi + H+ + hemeO  (cytosol)
   Genes: gene-HLX45_00690 and gene-HLX45_07265

10. 5-aminolevulinate hydro-lyase (adding 5-aminolevulinate and cyclizing; porphobilinogen-forming), EC 4.2.1.24
   2 5-Aminolevulinate => 2 H2O + H+ + Porphobilinogen  (cytosol)
   Genes: gene-HLX45_10655

11. porphobilinogen:(4-[2-carboxyethyl]-3-[carboxymethyl]pyrrol-2-yl)methyltransferase (hydrolysing), EC 2.5.1.61, 4.3.1.8
   H2O + 4 Porphobilinogen => 4 NH3 + Hydroxymethylbilane  (cytosol)
   Genes: gene-HLX45_10665

12. Hydroxymethylbilane hydro-lyase(cyclizing), EC 4.2.1.75
   Hydroxymethylbilane <=> H2O + UroporphyrinogenIII  (cytosol)
   Genes: gene-HLX45_10660

13. Uroporphyrinogen-III carboxy-lyase, EC 4.1.1.37
   4 H+ + UroporphyrinogenIII => 4 CO2 + CoproporphyrinogenIII  (cytosol)
   Genes: gene-HLX45_05765

14. L-threonine-O-3-phosphate carboxy-lyase, EC 4.1.1.81
   H+ + L-Threonine phosphate => CO2 + (R)-1-Aminopropan-2-yl phosphate  (cytosol)
   Genes: gene-HLX45_11425

15. adenosylcobyric acid:(R)-1-aminopropan-2-yl phosphate ligase, EC 6.3.1.10
   ATP + (R)-1-Aminopropan-2-yl phosphate + Adenosylcobyric acid => ADP + Phosphate + H+ + Adenosyl cobinamide phosphate  (cytosol)
   Genes: gene-HLX45_11430

16. (S)-4-Amino-5-oxopentanoate 4,5-aminomutase, EC 5.4.3.8
   5-Aminolevulinate <=> L-Glutamate1-semialdehyde  (cytosol)
   Genes: gene-HLX45_10650

17. ATP:cobinamide Cobeta-adenosyltransferase, EC 2.5.1.17
   ATP + H+ + Cobinamide => Triphosphate + Adenosyl cobinamide  (cytosol)
   Genes: gene-HLX45_12595 and gene-HLX45_15775

18. Protoporphyrinogen-IX:oxygen oxidoreductase, EC 1.3.3.4
   3 O2 + 2 ProtoporphyrinogenIX => 6 H2O + 2 Protoporphyrin  (cytosol)
   Genes: gene-HLX45_10290

19. protoporphyrinogen oxidase, EC 1.3.3.4
   3 O2 + ProtoporphyrinogenIX <=> 3 H2O2 + Protoporphyrin  (cytosol)
   Genes: gene-HLX45_10290

20. ATP:cob(I)alamin Co-beta-adenosyltransferase, EC 2.5.1.17
   ATP + Cbl => Calomide + Triphosphate  (cytosol)
   Genes: gene-HLX45_12595 and gene-HLX45_15775

21. cobyrinate:L-glutamine amido-ligase (ADP-forming), EC 6.3.5.11
   2 H2O + 2 ATP + 2 L-Glutamine + Cobyrinate => 2 ADP + 2 Phosphate + 2 L-Glutamate + 2 H+ + Cob(II)yrinate diamide  (cytosol)
   Genes: gene-HLX45_00445

22. S-Adenosyl-L-methionine:uroporphyrin-III C-methyltransferase, EC 4.99.1.4
   2 H+ + Siroheme <=> Sirohydrochlorin + Fe2+  (cytosol)
   Genes: gene-HLX45_07195

23. adenosylcobyric acid:(R)-1-aminopropan-2-ol ligase (ADP-forming), EC 6.3.1.10
   ATP + 1-Aminopropan-2-ol + Adenosylcobyric acid => ADP + Phosphate + H+ + Adenosyl cobinamide  (cytosol)
   Genes: gene-HLX45_11430

Subsystem: Porphyrin and chlorophyll metabolism